One subsystem of AGORA 1.03 Bacillus sonorensis L12, a genome-scale metabolic model of Bacillus sonorensis L12: 203 reactions and 230 genes (part 1 of 2).

- 1,2-Diacyl-sn-glycerol (dioctadecanoyl, n-C18:0) [extracellular space] => 1,2-Diacyl-sn-glycerol (dioctadecanoyl, n-C18:0) [cytosol]. 1,2 diacylglycerol transport (extracellular to cytoplasm, n-C18:0), no gene assigned.
- meso-2,6-Diaminoheptanedioate [extracellular space] + proton [extracellular space] <=> meso-2,6-Diaminoheptanedioate [cytosol] + proton [cytosol]. meso-2,6-Diaminoheptanedioate transport via proton symport, reversible, no gene assigned.
- (3,4-dihydroxyphenyl)acetate [extracellular space] + proton [extracellular space] <=> (3,4-dihydroxyphenyl)acetate [cytosol] + proton [cytosol]. (3,4-dihydroxyphenyl)acetate transport in via proton symport reversible, no gene assigned.
- 3-methyl-2-oxopentanoate [extracellular space] + proton [extracellular space] <=> 3-methyl-2-oxopentanoate [cytosol] + proton [cytosol]. 3-Methyl-2-oxopentanoate transport via proton symport reversible, no gene assigned.
- 4-Aminobenzoate [extracellular space] + proton [extracellular space] => 4-Aminobenzoate [cytosol] + proton [cytosol]. 4-aminobenzoic acid transport via proton symport, no gene assigned.
- 4-hydroxybenzoate [extracellular space] + proton [extracellular space] <=> 4-hydroxybenzoate [cytosol] + proton [cytosol]. 4-Hydroxybenzoate transport via proton symport, no gene assigned.
- acetaldehyde [extracellular space] <=> acetaldehyde [cytosol]. Acetaldehyde Reversible Transport, no gene assigned.
- N-acetyl-D-glucosamine [extracellular space] + Phosphoenolpyruvate [cytosol] => N-acetyl-D-glucosamine 6-phosphate(2-) [cytosol] + pyruvate [cytosol]. N-Acetyl-D-glucosamine transport via PEP:Pyr PTS, encoded by (g.31657.CDS.4244 or g.31657.CDS.3967) and (g.31657.CDS.4244 or g.31657.CDS.3967) and g.31657.CDS.2081 and unknown gene.
- (R)-Acetoin [extracellular space] <=> (R)-Acetoin [cytosol]. R acetoin diffusion, no gene assigned.
- acetate [extracellular space] + proton [extracellular space] <=> acetate [cytosol] + proton [cytosol]. Acetate Reversible Transport via Proton Symport, no gene assigned.
- Adenosine [extracellular space] + proton [extracellular space] <=> Adenosine [cytosol] + proton [cytosol]. Adenosine Transport Cnt3, encoded by g.31657.CDS.3132 or g.31657.CDS.4187 or g.31657.CDS.4626.
- Adenosylcobalamin [extracellular space] + ATP [cytosol] + Water [cytosol] => Adenosylcobalamin [cytosol] + ADP [cytosol] + proton [cytosol] + hydrogenphosphate [cytosol]. Adenosylcobalamin transport via ABC system, encoded by g.31657.CDS.3899 and g.31657.CDS.3718 and g.31657.CDS.3803.
- 2-Oxoglutarate [extracellular space] + proton [extracellular space] <=> 2-Oxoglutarate [cytosol] + proton [cytosol]. 2-oxoglutarate reversible transport via symport, encoded by g.31657.CDS.851 or g.31657.CDS.1911 or g.31657.CDS.1546.
- L-alanyl-L-aspartate [extracellular space] + ATP [cytosol] + Water [cytosol] => ADP [cytosol] + L-alanyl-L-aspartate [cytosol] + proton [cytosol] + hydrogenphosphate [cytosol]. L-alanyl-L-aspartate transport via ABC system, encoded by (g.31657.CDS.2662 or g.31657.CDS.292 or g.31657.CDS.3977 or g.31657.CDS.911) or (g.31657.CDS.534 or g.31657.CDS.825 or g.31657.CDS.2713 or g.31657.CDS.709) or (g.31657.CDS.460 or g.31657.CDS.2502 or g.31657.CDS.60 or g.31657.CDS.2561 or g.31657.CDS.4130) or g.31657.CDS.4457 or (g.31657.CDS.323 or g.31657.CDS.276 or g.31657.CDS.1923 or g.31657.CDS.763).
- L-alanyl-L-glutamine [extracellular space] + ATP [cytosol] + Water [cytosol] => ADP [cytosol] + L-alanyl-L-glutamine [cytosol] + proton [cytosol] + hydrogenphosphate [cytosol]. L-alanyl-L-glutamine transport via ABC system, encoded by (g.31657.CDS.292 or g.31657.CDS.2662 or g.31657.CDS.3977 or g.31657.CDS.911) or (g.31657.CDS.709 or g.31657.CDS.825 or g.31657.CDS.534 or g.31657.CDS.2713) or (g.31657.CDS.2502 or g.31657.CDS.460 or g.31657.CDS.4130 or g.31657.CDS.2561 or g.31657.CDS.60) or g.31657.CDS.4457 or (g.31657.CDS.276 or g.31657.CDS.323 or g.31657.CDS.1923 or g.31657.CDS.763).
- L-alanyl-L-glutamate [extracellular space] + ATP [cytosol] + Water [cytosol] => ADP [cytosol] + L-alanyl-L-glutamate [cytosol] + proton [cytosol] + hydrogenphosphate [cytosol]. L-alanyl-L-glutamate transport via ABC system, encoded by (g.31657.CDS.911 or g.31657.CDS.2662 or g.31657.CDS.292 or g.31657.CDS.3977) or (g.31657.CDS.709 or g.31657.CDS.534 or g.31657.CDS.825 or g.31657.CDS.2713) or (g.31657.CDS.2502 or g.31657.CDS.460 or g.31657.CDS.2561 or g.31657.CDS.60 or g.31657.CDS.4130) or g.31657.CDS.4457 or (g.31657.CDS.276 or g.31657.CDS.1923 or g.31657.CDS.323 or g.31657.CDS.763).
- L-alanylglycine [extracellular space] + ATP [cytosol] + Water [cytosol] => ADP [cytosol] + L-alanylglycine [cytosol] + proton [cytosol] + hydrogenphosphate [cytosol]. L-alanylglycine transport via ABC system, encoded by (g.31657.CDS.911 or g.31657.CDS.292 or g.31657.CDS.2662 or g.31657.CDS.3977) or (g.31657.CDS.534 or g.31657.CDS.825 or g.31657.CDS.2713 or g.31657.CDS.709) or (g.31657.CDS.4130 or g.31657.CDS.2561 or g.31657.CDS.60 or g.31657.CDS.460 or g.31657.CDS.2502) or g.31657.CDS.4457 or (g.31657.CDS.1923 or g.31657.CDS.276 or g.31657.CDS.323 or g.31657.CDS.763).
- L-alanyl-L-histidine [extracellular space] + ATP [cytosol] + Water [cytosol] => ADP [cytosol] + L-alanyl-L-histidine [cytosol] + proton [cytosol] + hydrogenphosphate [cytosol]. L-alanyl-L-histidine transport via ABC system, encoded by (g.31657.CDS.911 or g.31657.CDS.292 or g.31657.CDS.2662 or g.31657.CDS.3977) or (g.31657.CDS.2713 or g.31657.CDS.825 or g.31657.CDS.534 or g.31657.CDS.709) or (g.31657.CDS.460 or g.31657.CDS.2502 or g.31657.CDS.2561 or g.31657.CDS.60 or g.31657.CDS.4130) or g.31657.CDS.4457 or (g.31657.CDS.763 or g.31657.CDS.323 or g.31657.CDS.276 or g.31657.CDS.1923).
- L-alanyl-L-leucine [extracellular space] + ATP [cytosol] + Water [cytosol] => ADP [cytosol] + L-alanyl-L-leucine [cytosol] + proton [cytosol] + hydrogenphosphate [cytosol]. L-alanyl-L-leucine transport via ABC system, encoded by (g.31657.CDS.911 or g.31657.CDS.3977 or g.31657.CDS.292 or g.31657.CDS.2662) or (g.31657.CDS.825 or g.31657.CDS.534 or g.31657.CDS.2713 or g.31657.CDS.709) or (g.31657.CDS.460 or g.31657.CDS.2502 or g.31657.CDS.4130 or g.31657.CDS.2561 or g.31657.CDS.60) or g.31657.CDS.4457 or (g.31657.CDS.763 or g.31657.CDS.1923 or g.31657.CDS.276 or g.31657.CDS.323).
- L-alanyl-L-threonine [extracellular space] + ATP [cytosol] + Water [cytosol] => ADP [cytosol] + L-alanyl-L-threonine [cytosol] + proton [cytosol] + hydrogenphosphate [cytosol]. L-alanyl-L-threonine transport via ABC system, encoded by (g.31657.CDS.3977 or g.31657.CDS.292 or g.31657.CDS.2662 or g.31657.CDS.911) or (g.31657.CDS.2713 or g.31657.CDS.534 or g.31657.CDS.825 or g.31657.CDS.709) or (g.31657.CDS.60 or g.31657.CDS.2561 or g.31657.CDS.4130 or g.31657.CDS.460 or g.31657.CDS.2502) or g.31657.CDS.4457 or (g.31657.CDS.276 or g.31657.CDS.323 or g.31657.CDS.1923 or g.31657.CDS.763).
- L-alanine [extracellular space] + proton [extracellular space] <=> L-alanine [cytosol] + proton [cytosol]. L-Alanine Reversible Transport via Proton Symport, no gene assigned.
- Allantoin [extracellular space] + proton [extracellular space] <=> Allantoin [cytosol] + proton [cytosol]. Allatoin transport in via proton symport, encoded by g.31657.CDS.791.
- Arbutin [extracellular space] + Phosphoenolpyruvate [cytosol] => Arbutin 6-phosphate [cytosol] + pyruvate [cytosol]. arbutin transport via PEP:Pyr PTS, encoded by (g.31657.CDS.4556 or g.31657.CDS.1828 or g.31657.CDS.4304 or g.31657.CDS.4701) and (g.31657.CDS.4556 or g.31657.CDS.1828 or g.31657.CDS.4304 or g.31657.CDS.4701) and g.31657.CDS.2081 and unknown gene and (g.31657.CDS.1828 or g.31657.CDS.4556 or g.31657.CDS.4304 or g.31657.CDS.4701).
- L-arabinose [extracellular space] + ATP [cytosol] + Water [cytosol] => ADP [cytosol] + L-arabinose [cytosol] + proton [cytosol] + hydrogenphosphate [cytosol]. L-arabinose transport via ABC system (EC 3.6.3.17), encoded by (g.31657.CDS.4323 and g.31657.CDS.4409 and g.31657.CDS.4839) or (g.31657.CDS.3273 or g.31657.CDS.872) or g.31657.CDS.2107 or g.31657.CDS.2379 or (unknown gene and g.31657.CDS.2733 and g.31657.CDS.2700) or g.31657.CDS.2255.
- L-arabinose [extracellular space] + proton [extracellular space] <=> L-arabinose [cytosol] + proton [cytosol]. L-arabinose transport via proton symport, encoded by g.31657.CDS.3144 or g.31657.CDS.1749.
- L-argininium(1+) [extracellular space] + proton [extracellular space] => L-argininium(1+) [cytosol] + proton [cytosol]. L arginine transport in via proton symport, encoded by g.31657.CDS.2061 or g.31657.CDS.1667.
- L-argininium(1+) [extracellular space] + Ornithine [cytosol] <=> L-argininium(1+) [cytosol] + Ornithine [extracellular space]. Y+Lat2 Utilized Transport, encoded by g.31657.CDS.4880 or g.31657.CDS.3652 or g.31657.CDS.3719 or g.31657.CDS.4031.
- Arsenobetaine [extracellular space] + ATP [cytosol] + Water [cytosol] => ADP [cytosol] + Arsenobetaine [cytosol] + proton [cytosol] + hydrogenphosphate [cytosol]. arsenobetaine transport in via ABC system, encoded by g.31657.CDS.4195 and g.31657.CDS.4157 and (g.31657.CDS.4317 or g.31657.CDS.1680).
- Arsenobetaine [extracellular space] + proton [extracellular space] <=> Arsenobetaine [cytosol] + proton [cytosol]. arsenobetaine transport in via proton symport, encoded by g.31657.CDS.882.
- L-asparagine [extracellular space] + proton [extracellular space] <=> L-asparagine [cytosol] + proton [cytosol]. L-asparagine reversible transport via proton symport, no gene assigned.
- arsenite [extracellular space] <=> arsenite [cytosol]. arsenite transport via diffusion, encoded by g.31657.CDS.1593.
- arsenate [extracellular space] <=> arsenate [cytosol]. Arsenate transport via permease, encoded by g.31657.CDS.1593.
- L-aspartate(1-) [extracellular space] + proton [extracellular space] <=> L-aspartate(1-) [cytosol] + proton [cytosol]. L-aspartate reversible transport via proton symport, encoded by unknown gene and g.31657.CDS.377.
- ATP [cytosol] + Biotin [extracellular space] + Water [cytosol] => ADP [cytosol] + Biotin [cytosol] + proton [cytosol] + hydrogenphosphate [cytosol]. Biotin transport via ABC system, encoded by g.31657.CDS.3780.
- ATP [cytosol] + butanesulfonate [extracellular space] + Water [cytosol] => ADP [cytosol] + butanesulfonate [cytosol] + proton [cytosol] + hydrogenphosphate [cytosol]. butanesulfonate transport via ABC system, encoded by (g.31657.CDS.1556 or g.31657.CDS.568) and (g.31657.CDS.557 or g.31657.CDS.997) and (g.31657.CDS.401 or g.31657.CDS.1237).
- butyrate [extracellular space] + proton [extracellular space] => butyrate [cytosol] + proton [cytosol]. Butyrate transport via proton symport, no gene assigned.
- calcium(2+) [extracellular space] + proton [cytosol] => calcium(2+) [cytosol] + proton [extracellular space]. Calcium transport via proton antiport, irreversible, encoded by g.31657.CDS.4650.
- ATP [cytosol] + Cob(I)alamin [extracellular space] + Water [cytosol] => ADP [cytosol] + Cob(I)alamin [cytosol] + proton [cytosol] + hydrogenphosphate [cytosol]. Cob(1)alamin transport via ABC system (EC 3.6.3.33), encoded by g.31657.CDS.3803 and g.31657.CDS.3718 and g.31657.CDS.3899 and unknown gene.
- ATP [cytosol] + Cob(II)alamin [extracellular space] + Water [cytosol] => ADP [cytosol] + Cob(II)alamin [cytosol] + proton [cytosol] + hydrogenphosphate [cytosol]. Cob(II)alamin transport via ABC system, encoded by g.31657.CDS.3899 and g.31657.CDS.3718 and g.31657.CDS.3803.
- ATP [cytosol] + Cadmium [cytosol] + Water [cytosol] => ADP [cytosol] + Cadmium [extracellular space] + proton [cytosol] + hydrogenphosphate [cytosol]. cadmium transport out via ABC system (EC 3.6.3.3, 3.6.3.46), encoded by g.31657.CDS.2028 or g.31657.CDS.3638 or g.31657.CDS.3486.
- Cadmium [cytosol] + proton [extracellular space] + potassium [extracellular space] <=> Cadmium [extracellular space] + proton [cytosol] + potassium [cytosol]. cadmium transport out via antiport, reversible, encoded by g.31657.CDS.2968.
- proton [extracellular space] + potassium [cytosol] <=> proton [cytosol] + potassium [extracellular space]. potassium proton antiporter, encoded by (g.31657.CDS.5083 or g.31657.CDS.3910) or g.31657.CDS.2140 or (g.31657.CDS.2878 or g.31657.CDS.5051).
- ATP [cytosol] + Water [cytosol] + potassium [extracellular space] => ADP [cytosol] + proton [extracellular space] + potassium [cytosol] + hydrogenphosphate [cytosol]. H+/K+ Gastric/Non-Gastric P-ATPase And ABC ATPase (EC 3.6.3.10, 3.6.3.12), encoded by g.31657.CDS.1583 or g.31657.CDS.1012 or g.31657.CDS.1458.
- proton [extracellular space] + potassium [extracellular space] + Zinc [cytosol] <=> proton [cytosol] + potassium [cytosol] + Zinc [extracellular space]. Zinc transport out via antiport, encoded by g.31657.CDS.2968.
- ATP [cytosol] + Water [cytosol] + Zinc [extracellular space] => ADP [cytosol] + proton [cytosol] + hydrogenphosphate [cytosol] + Zinc [cytosol]. zinc transport via ABC system (EC 3.6.3.5), encoded by g.31657.CDS.978 and g.31657.CDS.693 and g.31657.CDS.1894.
- cellobiose [extracellular space] + Phosphoenolpyruvate [cytosol] => 6-Phospho-beta-D-glucosyl-(1,4)-D-glucose [cytosol] + pyruvate [cytosol]. cellobiose transport via PEPPyr PTS, encoded by ((g.31657.CDS.929 or g.31657.CDS.3330) and (g.31657.CDS.3191 or g.31657.CDS.1036 or g.31657.CDS.4364 or g.31657.CDS.482)) or (g.31657.CDS.4312 or g.31657.CDS.1347).
- ATP [cytosol] + L-cysteinylglycine [extracellular space] + Water [cytosol] => ADP [cytosol] + L-cysteinylglycine [cytosol] + proton [cytosol] + hydrogenphosphate [cytosol]. L-cysteinylglycine transport via ABC system, encoded by (g.31657.CDS.911 or g.31657.CDS.3977 or g.31657.CDS.292 or g.31657.CDS.2662) or (g.31657.CDS.709 or g.31657.CDS.2713 or g.31657.CDS.825 or g.31657.CDS.534) or (g.31657.CDS.460 or g.31657.CDS.2502 or g.31657.CDS.2561 or g.31657.CDS.60 or g.31657.CDS.4130) or g.31657.CDS.4457 or (g.31657.CDS.763 or g.31657.CDS.1923 or g.31657.CDS.276 or g.31657.CDS.323).
- ATP [cytosol] + Choline [extracellular space] + Water [cytosol] => ADP [cytosol] + Choline [cytosol] + proton [cytosol] + hydrogenphosphate [cytosol]. choline transport via ABC system, encoded by (g.31657.CDS.892 or g.31657.CDS.3490) and (g.31657.CDS.3517 or g.31657.CDS.354) and (g.31657.CDS.768 or g.31657.CDS.3613) and (g.31657.CDS.419 or g.31657.CDS.3446).
- ATP [cytosol] + Choline sulfate [extracellular space] + Water [cytosol] => ADP [cytosol] + Choline sulfate [cytosol] + proton [cytosol] + hydrogenphosphate [cytosol]. Choline ABC transport, encoded by (g.31657.CDS.768 or g.31657.CDS.3613) and (g.31657.CDS.3446 or g.31657.CDS.419) and (g.31657.CDS.354 or g.31657.CDS.3517) and (g.31657.CDS.892 or g.31657.CDS.3490).
- calcium(2+) [extracellular space] + Citrate [extracellular space] + proton [extracellular space] => calcium(2+) [cytosol] + Citrate [cytosol] + proton [cytosol]. citrate-ca2[c]:H+ symporter irreversible, encoded by g.31657.CDS.4491.
- Citrate [extracellular space] + proton [extracellular space] => Citrate [cytosol] + proton [cytosol]. citrate transport in via proton symport, no gene assigned.
- carbon dioxide [extracellular space] <=> carbon dioxide [cytosol]. CO2 Transporter via Diffusion, encoded by unknown gene.
- Co2+ [cytosol] <=> Co2+ [extracellular space]. cobalt transport in/out via permease (no H+), encoded by g.31657.CDS.4272 or g.31657.CDS.3596.
- ATP [cytosol] + L-Carnitine [extracellular space] + Water [cytosol] => ADP [cytosol] + L-Carnitine [cytosol] + proton [cytosol] + hydrogenphosphate [cytosol]. L-carnitine transport via ABC system, encoded by (g.31657.CDS.3517 or g.31657.CDS.354) and (g.31657.CDS.3490 or g.31657.CDS.892) and (g.31657.CDS.3613 or g.31657.CDS.768) and (g.31657.CDS.419 or g.31657.CDS.3446).
- chromate [cytosol] + proton [extracellular space] <=> chromate [extracellular space] + proton [cytosol]. chromate transport out via proton antiport, encoded by g.31657.CDS.3732 or g.31657.CDS.3207.
- cytosine [extracellular space] + proton [extracellular space] => cytosine [cytosol] + proton [cytosol]. cytosine transport in via proton symport, encoded by g.31657.CDS.791.
- ATP [cytosol] + crotonobetaine [extracellular space] + Water [cytosol] => ADP [cytosol] + crotonobetaine [cytosol] + proton [cytosol] + hydrogenphosphate [cytosol]. Crotono-betaine ABC transport, encoded by (g.31657.CDS.4317 or g.31657.CDS.1680) and g.31657.CDS.4157 and g.31657.CDS.4195.
- L-cysteine [extracellular space] + proton [extracellular space] <=> L-cysteine [cytosol] + proton [cytosol]. L-cysteine reversible transport via proton symport, no gene assigned.
- Cytidine [extracellular space] + proton [extracellular space] <=> Cytidine [cytosol] + proton [cytosol]. Cytidine Transport in via Proton Symport, Reversible, encoded by g.31657.CDS.3132 or g.31657.CDS.4187 or g.31657.CDS.4626.
- Diacetyl [cytosol] + proton [extracellular space] => Diacetyl [extracellular space] + proton [cytosol]. diacetyl transport out via proton antiport, no gene assigned.
- 2-deoxyadenosine [extracellular space] + proton [extracellular space] <=> 2-deoxyadenosine [cytosol] + proton [cytosol]. deoxyadenosine transport in via proton symport reversible, encoded by unknown gene and (g.31657.CDS.4187 or g.31657.CDS.3132 or g.31657.CDS.4626).
- D-alanine [extracellular space] + proton [extracellular space] <=> D-alanine [cytosol] + proton [cytosol]. D-Alanine Transport via Proton Symport, encoded by (g.31657.CDS.3472 or g.31657.CDS.3186) or ((g.31657.CDS.3472 or g.31657.CDS.3186) and unknown gene).
- Deoxycytidine [extracellular space] + proton [extracellular space] <=> Deoxycytidine [cytosol] + proton [cytosol]. deoxycytidine transport in via proton symport reversible, encoded by g.31657.CDS.3132 or g.31657.CDS.4187 or g.31657.CDS.4626.
- 2-Dehydro-3-deoxy-D-gluconate [extracellular space] + proton [extracellular space] <=> 2-Dehydro-3-deoxy-D-gluconate [cytosol] + proton [cytosol]. 2-dehydro-3-deoxy-D-gluconate transport via proton symport, reversible, encoded by g.31657.CDS.3457.
- Deoxyguanosine [extracellular space] + proton [extracellular space] => Deoxyguanosine [cytosol] + proton [cytosol]. deoxyguanosine transport in via proton symport, encoded by g.31657.CDS.3132 or g.31657.CDS.4187 or g.31657.CDS.4626.
- Deoxyinosine [extracellular space] + proton [extracellular space] => Deoxyinosine [cytosol] + proton [cytosol]. deoxyinosine transport in via proton symport, encoded by g.31657.CDS.3132 or g.31657.CDS.4187 or g.31657.CDS.4626.
- ATP [cytosol] + 2-deoxy-D-ribose [extracellular space] + Water [cytosol] => ADP [cytosol] + 2-deoxy-D-ribose [cytosol] + proton [cytosol] + hydrogenphosphate [cytosol]. Deoxyribose transport via ABC system, encoded by g.31657.CDS.3354 and (g.31657.CDS.2977 or g.31657.CDS.3575) and g.31657.CDS.3495 and g.31657.CDS.3185.
- proton [extracellular space] + D-serine [extracellular space] <=> proton [cytosol] + D-serine [cytosol]. d_Serine transport via proton symport, encoded by g.31657.CDS.3472 or g.31657.CDS.3186.
- Deoxyuridine [extracellular space] + proton [extracellular space] => Deoxyuridine [cytosol] + proton [cytosol]. deoxyuridine transport in via proton symport, encoded by g.31657.CDS.4626 or g.31657.CDS.4187 or g.31657.CDS.3132.
- ATP [cytosol] + ethanesulfonate [extracellular space] + Water [cytosol] => ADP [cytosol] + ethanesulfonate [cytosol] + proton [cytosol] + hydrogenphosphate [cytosol]. ethanesulfonate transport via ABC system, encoded by (g.31657.CDS.1237 or g.31657.CDS.401) and (g.31657.CDS.568 or g.31657.CDS.1556) and (g.31657.CDS.557 or g.31657.CDS.997).
- ethanol [extracellular space] <=> ethanol [cytosol]. Ethanol Reversible Transport, no gene assigned.
- ATP [cytosol] + Fe2+ [extracellular space] + Water [cytosol] => ADP [cytosol] + Fe2+ [cytosol] + proton [cytosol] + hydrogenphosphate [cytosol]. iron (II) transport via ABC system, encoded by g.31657.CDS.4508.
- 2 Fe2+ + proton + Nicotinamide adenine dinucleotide <=> 2 Fe3+ + Nicotinamide adenine dinucleotide - reduced in the cytosol. Fe2 NAD oxidoreductase, encoded by g.31657.CDS.3610 or g.31657.CDS.666.
- ATP [cytosol] + Fe3+ [extracellular space] + Water [cytosol] => ADP [cytosol] + Fe3+ [cytosol] + proton [cytosol] + hydrogenphosphate [cytosol]. iron (III) transport via ABC system (EC 3.6.3.30), encoded by unknown gene.
- ATP [cytosol] + Ferrichrome [extracellular space] + Water [cytosol] => ADP [cytosol] + Ferrichrome [cytosol] + proton [cytosol] + hydrogenphosphate [cytosol]. Ferrichrome transport via ABC module, encoded by ((g.31657.CDS.397 or g.31657.CDS.3941) and (g.31657.CDS.149 or g.31657.CDS.4774)) or (g.31657.CDS.4389 or g.31657.CDS.831).
- Formate [extracellular space] + proton [extracellular space] <=> Formate [cytosol] + proton [cytosol]. formate transport in via proton symport, no gene assigned.
- D-Fructose [extracellular space] + Phosphoenolpyruvate [cytosol] => D-Fructose 1-phosphate [cytosol] + pyruvate [cytosol]. D-fructose transport via PEP:Pyr PTS, encoded by (unknown gene and (g.31657.CDS.1821 or g.31657.CDS.2644) and (g.31657.CDS.2644 or g.31657.CDS.922) and g.31657.CDS.2081 and (g.31657.CDS.2644 or g.31657.CDS.1753)) or g.31657.CDS.1697.
- D-Galactarate [extracellular space] + proton [extracellular space] <=> D-Galactarate [cytosol] + proton [cytosol]. galactarate transport in via proton symport, encoded by g.31657.CDS.4552.
- D-Galactonate [extracellular space] + proton [extracellular space] <=> D-Galactonate [cytosol] + proton [cytosol]. D-galactonate transport via proton symport, reversible, encoded by g.31657.CDS.3549.
- galactitol [extracellular space] + Phosphoenolpyruvate [cytosol] => Galactitol 1-phosphate [cytosol] + pyruvate [cytosol]. Galactitol transport via PEP:Pyr PTS, encoded by unknown genes and g.31657.CDS.2081.
- D-Galacturonate [cytosol] + proton [cytosol] <=> D-Galacturonate [extracellular space] + proton [extracellular space]. galacturonate transport in via proton symport, encoded by g.31657.CDS.2887.
- D-Galactose [extracellular space] + 2 proton [extracellular space] <=> D-Galactose [cytosol] + 2 proton [cytosol]. D-Galactose Transport via Proton Symport, encoded by g.31657.CDS.1749 or g.31657.CDS.3144.
- D-Glucosamine [extracellular space] + Phosphoenolpyruvate [cytosol] => D-Glucosamine 6-phosphate [cytosol] + pyruvate [cytosol]. D-glucosamine transport via PEP:Pyr PTS, encoded by unknown gene and g.31657.CDS.2081.
- ATP [cytosol] + gamma-butyrobetaine [extracellular space] + Water [cytosol] => ADP [cytosol] + gamma-butyrobetaine [cytosol] + proton [cytosol] + hydrogenphosphate [cytosol]. gbbtn[c] ABC transport, encoded by (g.31657.CDS.1680 or g.31657.CDS.4317) and g.31657.CDS.4157 and g.31657.CDS.4195.
- glycolaldehyde [extracellular space] <=> glycolaldehyde [cytosol]. Glycoaldehydye reversible transport, no gene assigned.
- D-gluconate [extracellular space] + proton [extracellular space] <=> D-gluconate [cytosol] + proton [cytosol]. D-gluconate transport via proton symport, reversible, encoded by g.31657.CDS.519 or g.31657.CDS.3971 or g.31657.CDS.1682.
- D-glucarate(2-) [extracellular space] + proton [extracellular space] <=> D-glucarate(2-) [cytosol] + proton [cytosol]. glucarate transport in via proton symport, encoded by g.31657.CDS.4552.
- D-glucuronate [extracellular space] + proton [extracellular space] <=> D-glucuronate [cytosol] + proton [cytosol]. glucuronate transport in via proton symport, encoded by g.31657.CDS.2887.
- ATP [cytosol] + D-glucose [extracellular space] + Water [cytosol] => ADP [cytosol] + D-glucose [cytosol] + proton [cytosol] + hydrogenphosphate [cytosol]. D-glucose transport via ABC system (EC 3.6.3.17), encoded by (g.31657.CDS.4839 and g.31657.CDS.4409 and g.31657.CDS.4323) or (g.31657.CDS.3273 or g.31657.CDS.872).
- D-glucose [extracellular space] + Phosphoenolpyruvate [cytosol] => D-Glucose 6-phosphate [cytosol] + pyruvate [cytosol]. D-glucose transport via PEP:Pyr PTS, encoded by ((g.31657.CDS.2430 or g.31657.CDS.4071 or g.31657.CDS.673) and g.31657.CDS.2430 and g.31657.CDS.2430) or ((g.31657.CDS.2430 or g.31657.CDS.4071 or g.31657.CDS.673) and g.31657.CDS.2430 and g.31657.CDS.2081 and g.31657.CDS.2430 and unknown gene) or ((g.31657.CDS.4144 or g.31657.CDS.1457) and (g.31657.CDS.1457 or g.31657.CDS.4144)).
- D-glucose [extracellular space] + proton [extracellular space] => D-glucose [cytosol] + proton [cytosol]. D-glucose transport in via proton symport, encoded by g.31657.CDS.3159.
- ATP [cytosol] + L-glutamine [extracellular space] + Water [cytosol] => ADP [cytosol] + L-glutamine [cytosol] + proton [cytosol] + hydrogenphosphate [cytosol]. L-glutamine transport via ABC system (EC 3.6.3.21), encoded by unknown genes and g.31657.CDS.1897.
- L-glutamine [extracellular space] + proton [extracellular space] <=> L-glutamine [cytosol] + proton [cytosol]. L-glutamine reversible transport via proton symport, no gene assigned.
- L-glutamine [extracellular space] + Sodium [extracellular space] => L-glutamine [cytosol] + Sodium [cytosol]. Transport of L-Glutamine  via Sodium Symport, Reversible, encoded by g.31657.CDS.3980.
- L-glutamate(1-) [extracellular space] + proton [extracellular space] <=> L-glutamate(1-) [cytosol] + proton [cytosol]. L-glutamate transport via proton symport, reversible, encoded by g.31657.CDS.377 or g.31657.CDS.3061 or g.31657.CDS.617 or g.31657.CDS.158.
- ATP [cytosol] + Glycyl-L-asparagine [extracellular space] + Water [cytosol] => ADP [cytosol] + Glycyl-L-asparagine [cytosol] + proton [cytosol] + hydrogenphosphate [cytosol]. Glycyl-L-asparagine transport via ABC system, encoded by (g.31657.CDS.3977 or g.31657.CDS.292 or g.31657.CDS.2662 or g.31657.CDS.911) or (g.31657.CDS.2713 or g.31657.CDS.534 or g.31657.CDS.825 or g.31657.CDS.709) or (g.31657.CDS.460 or g.31657.CDS.2502 or g.31657.CDS.4130 or g.31657.CDS.2561 or g.31657.CDS.60) or g.31657.CDS.4457 or (g.31657.CDS.1923 or g.31657.CDS.276 or g.31657.CDS.323 or g.31657.CDS.763).
- ATP [cytosol] + Glycyl-L-aspartate [extracellular space] + Water [cytosol] => ADP [cytosol] + Glycyl-L-aspartate [cytosol] + proton [cytosol] + hydrogenphosphate [cytosol]. Glycyl-L-aspartate transport via ABC system, encoded by (g.31657.CDS.911 or g.31657.CDS.3977 or g.31657.CDS.2662 or g.31657.CDS.292) or (g.31657.CDS.2713 or g.31657.CDS.825 or g.31657.CDS.534 or g.31657.CDS.709) or (g.31657.CDS.460 or g.31657.CDS.2502 or g.31657.CDS.60 or g.31657.CDS.2561 or g.31657.CDS.4130) or g.31657.CDS.4457 or (g.31657.CDS.276 or g.31657.CDS.1923 or g.31657.CDS.323 or g.31657.CDS.763).
- ATP [cytosol] + glycine betaine [extracellular space] + Water [cytosol] => ADP [cytosol] + glycine betaine [cytosol] + proton [cytosol] + hydrogenphosphate [cytosol]. Glycine betaine transport via ABC system, encoded by (g.31657.CDS.4157 and (g.31657.CDS.1680 or g.31657.CDS.4317) and g.31657.CDS.4195) or (g.31657.CDS.4317 or g.31657.CDS.1680).
- glycine betaine [extracellular space] + proton [extracellular space] <=> glycine betaine [cytosol] + proton [cytosol]. Glycine betaine transport via proton symport, reversible, encoded by g.31657.CDS.882.
- Glycerol 3-phosphate [extracellular space] + proton [extracellular space] <=> Glycerol 3-phosphate [cytosol] + proton [cytosol]. glycerol-3-phosphate transport in via proton symport, encoded by g.31657.CDS.4846.
- ATP [cytosol] + Gly-Cys [extracellular space] + Water [cytosol] => ADP [cytosol] + Gly-Cys [cytosol] + proton [cytosol] + hydrogenphosphate [cytosol]. Gly-Cys ABC transporter, encoded by (g.31657.CDS.911 or g.31657.CDS.2662 or g.31657.CDS.292 or g.31657.CDS.3977) or (g.31657.CDS.709 or g.31657.CDS.2713 or g.31657.CDS.534 or g.31657.CDS.825) or (g.31657.CDS.460 or g.31657.CDS.2502 or g.31657.CDS.4130 or g.31657.CDS.2561 or g.31657.CDS.60) or g.31657.CDS.4457 or (g.31657.CDS.1923 or g.31657.CDS.276 or g.31657.CDS.323 or g.31657.CDS.763).

Subsystem: Transport, extracellular